A KEGG organism pathway
Organism: Salmonella enterica subsp. enterica serovar Pullorum (Prokaryotes > Bacteria > Enterobacteria > Salmonella)
Projected from a reference pathway through KEGG orthologs, so not all of it need apply to this organism.

Reactions
D-Glucose 1-phosphate => dTDP-glucose. dTTP + D-Glucose 1-phosphate <=> Diphosphate + dTDP-glucose (R02328, EC 2.7.7.24). Catalysed by glucose-1-phosphate thymidylyltransferase: I137_03600.
dTDP-glucose => dTDP-4-oxo-6-deoxy-D-glucose. dTDP-glucose <=> dTDP-4-oxo-6-deoxy-D-glucose + H2O (R06513, EC 4.2.1.46). Catalysed by dTDP-glucose 4,6-dehydratase: I137_03590, I137_16800.

Name of this pathway: Acarbose and validamycin biosynthesis - Salmonella enterica subsp. enterica serovar Pullorum
KEGG pathway seep00525
Class: Metabolism > Biosynthesis of other secondary metabolites
